One subsystem of Clostridium sp. L2-50 (cgj-tang/MAMBO_MCMC_run), a genome-scale metabolic model of Clostridium sp.: 17 reactions and 18 genes.
The model file names no subsystems; reactions are grouped by the subsystem or pathway that their identifiers have in BiGG, VMH, KEGG or MetaCyc, so a group may be only a fragment of its pathway.

reaction | equation | compartment | EC | gene rule | PMID
3-deoxy-D-arabino-heptulosonate 7-phosphate synthetase | D-Erythrose 4-phosphate + Water + Phosphoenolpyruvate → 2-Dehydro-3-deoxy-D-arabino-heptonate 7-phosphate + hydrogenphosphate | cytosol | 4.1.2.15 | 0000000.0.peg.830 | -
3-dehydroquinate synthase | 2-Dehydro-3-deoxy-D-arabino-heptonate 7-phosphate → 3-Dehydroquinate + hydrogenphosphate | cytosol | 4.2.3.4 | 0000000.0.peg.1011 | -
3-dehydroquinate dehydratase, irreversible | 3-Dehydroquinate → 3-Dehydroshikimate + Water | cytosol | 4.2.1.10 | 0000000.0.peg.1445 | -
shikimate dehydrogenase | 3-Dehydroshikimate + proton + Nicotinamide adenine dinucleotide phosphate - reduced ⇌ Nicotinamide adenine dinucleotide phosphate + Shikimate | cytosol | 1.1.1.25 | 0000000.0.peg.2569 | -
shikimate kinase | ATP + Shikimate → ADP + proton + Shikimate 5-phosphate | cytosol | 2.7.1.71 | 411489.7.peg.1135 | -
3-phosphoshikimate 1-carboxyvinyltransferase | Phosphoenolpyruvate + Shikimate 5-phosphate ⇌ 5-O-(1-Carboxyvinyl)-3-phosphoshikimate + hydrogenphosphate | cytosol | 2.5.1.19 | 411489.7.peg.1117 | -
chorismate synthase | 5-O-(1-Carboxyvinyl)-3-phosphoshikimate → chorismate + hydrogenphosphate | cytosol | 4.2.3.5 | 411489.7.peg.696 | -
anthranilate synthase | chorismate + L-glutamine → anthranilate + L-glutamate(1-) + proton + pyruvate | cytosol | 4.1.3.27 | 411489.7.peg.1497 and 411489.7.peg.1498 | -
anthranilate phosphoribosyltransferase | anthranilate + 5-Phospho-alpha-D-ribose 1-diphosphate → Diphosphate + N-(5-Phospho-D-ribosyl)anthranilate | cytosol | 2.4.2.18 | 411489.7.peg.1496 | -
phenylalanine transaminase | 2-Oxoglutarate + L-phenylalanine ⇌ L-glutamate(1-) + keto-phenylpyruvate | cytosol | 2.6.1.58 | 0000000.0.peg.1361 or 0000000.0.peg.2056 | -
tyrosine transaminase | 2-Oxoglutarate + L-tyrosine ⇌ 3-(4-hydroxyphenyl)pyruvate + L-glutamate(1-) | cytosol | 2.6.1.5 | 0000000.0.peg.1361 or 0000000.0.peg.2056 | -
chorismate mutase | chorismate → Prephenate | cytosol | 5.4.99.5 | 411489.7.peg.1325 | -
prephenate dehydrogenase | Nicotinamide adenine dinucleotide + Prephenate → 3-(4-hydroxyphenyl)pyruvate + carbon dioxide + Nicotinamide adenine dinucleotide - reduced | cytosol | 1.3.1.12 | 411489.7.peg.1118 | -
PrephenateNADP+ oxidoreductase(decarboxylating) | Nicotinamide adenine dinucleotide phosphate + Prephenate → 3-(4-hydroxyphenyl)pyruvate + carbon dioxide + Nicotinamide adenine dinucleotide phosphate - reduced | cytosol | 1.3.1.13 | 0000000.0.peg.1118 | -
prephenate dehydratase | proton + Prephenate → carbon dioxide + Water + keto-phenylpyruvate | cytosol | 4.2.1.51 | 411489.7.peg.1325 | -
indole-3-glycerol-phosphate synthase | 1-(2-Carboxyphenylamino)-1-deoxy-D-ribulose 5-phosphate + proton → C-(3-Indolyl)-glycerol 3-phosphate + carbon dioxide + Water | cytosol | 4.1.1.48 | 411489.7.peg.1495 | -
tryptophan synthase (indoleglycerol phosphate) | C-(3-Indolyl)-glycerol 3-phosphate + L-serine → Glyceraldehyde 3-phosphate + Water + L-tryptophan | cytosol | 4.2.1.20 | 411489.7.peg.1493 and 411489.7.peg.1494 | -

Subsystem: Tyrosine, Tryptophan, and Phenylalanine Metabolism